SRR22360839_bin.3 (ParkinsonLab/Chicken_microbiome): tetrapyrrole biosynthesis I (from glutamate)
Organism: an organism or community that the file does not name
3 reactions and 3 genes.

1. porphobilinogen:(4-[2-carboxyethyl]-3-[carboxymethyl]pyrrol-2-yl)methyltransferase (hydrolysing) (rxn00060_c0), EC 2.5.1.61, 4.3.1.8
   H2O + 4 Porphobilinogen => 4 NH3 + Hydroxymethylbilane  (cytosol)
   Genes: k141_19182_2776_1940

2. Hydroxymethylbilane hydro-lyase(cyclizing) (rxn02264_c0), EC 4.2.1.75
   Hydroxymethylbilane <=> H2O + UroporphyrinogenIII  (cytosol)
   Genes: k141_19182_1910_444

3. (S)-4-Amino-5-oxopentanoate 4,5-aminomutase (rxn01629_c0), EC 5.4.3.8
   5-Aminolevulinate <=> L-Glutamate1-semialdehyde  (cytosol)
   Genes: k141_7206_3_947

Genes: k141_19182_2776_1940, k141_7206_3_947, k141_19182_1910_444